# Metabolic pathways - Sinorhizobium medicae (part 6 of 9)
KEGG pathway smd01100
Organism: Sinorhizobium medicae (Prokaryotes > Bacteria > Alphaproteobacteria > Sinorhizobium)
Projected from a reference pathway through KEGG orthologs, so not all of it need apply to this organism.

[Further reactions]
- 3-Oxopropanoate <=> Acetyl-CoA. 3-Oxopropanoate + CoA + NAD+ <=> Acetyl-CoA + CO2 + NADH + H+ (R00705, EC 1.2.1.18, 1.2.1.27). Catalysed by malonate-semialdehyde dehydrogenase (acetylating) / methylmalonate-semialdehyde dehydrogenase: Smed_0324.
- 3-Oxopropanoate <=> Acetyl-CoA. 3-Oxopropanoate + CoA + NADP+ <=> Acetyl-CoA + CO2 + NADPH + H+ (R00706, EC 1.2.1.18). Catalysed by malonate-semialdehyde dehydrogenase (acetylating) / methylmalonate-semialdehyde dehydrogenase: Smed_0324.
- Reduced FMN <=> FMN. Reduced FMN + NAD+ <=> FMN + NADH + H+ (R05705, EC 1.5.1.36). Catalysed by flavin-dependent trigonelline monooxygenase, reductase component: Smed_6253.
- Trimethylamine <=> 2-(Methylthio)ethanesulfonate. Trimethylamine + Coenzyme M <=> 2-(Methylthio)ethanesulfonate + Dimethylamine (R09124, EC 2.1.1.250). Catalysed by trimethylamine---corrinoid protein Co-methyltransferase: Smed_0432, Smed_1775, Smed_2196, Smed_5110.
- D-Galacturonate <=> D-Tagaturonate (R01983, EC 5.3.1.12). Catalysed by glucuronate isomerase: Smed_4749.
- Acetoacetate <=> (R)-3-Hydroxybutanoate. (R)-3-Hydroxybutanoate + NAD+ <=> Acetoacetate + NADH + H+ (R01361, EC 1.1.1.30). Catalysed by 3-hydroxybutyrate dehydrogenase: Smed_4500.
- 1-Dephospho-KDO2-lipid A <=> 1-PEtN-KDO2-lipid A. Phosphatidylethanolamine + 1-Dephospho-KDO2-lipid A <=> Diacylglycerol + 1-PEtN-KDO2-lipid A (R12202, EC 2.7.8.43). Catalysed by lipid A ethanolaminephosphotransferase: Smed_6033.
- (Z)-3-Ureidoacrylate peracid <=> (Z)-3-Peroxyaminoacrylate. (Z)-3-Ureidoacrylate peracid + H2O <=> (Z)-3-Peroxyaminoacrylate + Carbamate (R09947, EC 3.5.1.110). Catalysed by ureidoacrylate peracid hydrolase: Smed_3660, Smed_5346.
- 3-Aminopropanal <=> beta-Alanine. 3-Aminopropanal + NAD+ + H2O <=> beta-Alanine + NADH + H+ (R00904, EC 1.2.1.3). Catalysed by aldehyde dehydrogenase (NAD+): Smed_2414, Smed_4632, Smed_5602, Smed_5721.
- CDP-3,6-dideoxy-D-glucose <=> CDP-3,6-dideoxy-D-mannose (R04266, EC 5.1.3.10). Catalysed by CDP-paratose 2-epimerase: Smed_3888.
- UDP-N-acetyl-alpha-D-glucosamine <=> UDP-N-acetyl-2-amino-2-deoxy-D-glucuronate. UDP-N-acetyl-alpha-D-glucosamine + 2 NAD+ + H2O <=> UDP-N-acetyl-2-amino-2-deoxy-D-glucuronate + 2 NADH + 2 H+ (R00421, EC 1.1.1.136). Catalysed by UDP-N-acetyl-D-glucosamine dehydrogenase: Smed_4589.
- UDP-N-acetyl-2-amino-2-deoxy-D-glucuronate <=> UDP-2-acetamido-2-deoxy-alpha-D-ribo-hex-3-uluronate. UDP-N-acetyl-2-amino-2-deoxy-D-glucuronate + NAD+ <=> UDP-2-acetamido-2-deoxy-alpha-D-ribo-hex-3-uluronate + NADH + H+ (R10140, EC 1.1.1.335). Catalysed by UDP-N-acetyl-2-amino-2-deoxyglucuronate dehydrogenase: Smed_4750.
- GDP-4-dehydro-6-deoxy-D-mannose <=> GDP-4-amino-4,6-dideoxy-alpha-D-mannose. GDP-4-amino-4,6-dideoxy-alpha-D-mannose + 2-Oxoglutarate <=> GDP-4-dehydro-6-deoxy-D-mannose + L-Glutamate (R10460, EC 2.6.1.102). Catalysed by perosamine synthetase: Smed_4809.
- 1D-myo-Inositol 3-phosphate <=> myo-Inositol. 1D-myo-Inositol 3-phosphate + H2O <=> myo-Inositol + Orthophosphate (R01187, EC 3.1.3.25). Catalysed by myo-inositol-1(or 4)-monophosphatase: Smed_0422, Smed_2665, Smed_3755, Smed_3959, Smed_3968.
- N4-Acetylaminobutanal <=> 4-Acetamidobutanoate. N4-Acetylaminobutanal + NAD+ + H2O <=> 4-Acetamidobutanoate + NADH + H+ (R05050, EC 1.2.1.3). Catalysed by aldehyde dehydrogenase (NAD+): Smed_2414, Smed_4632, Smed_5602, Smed_5721.
- gamma-L-Glutamylputrescine <=> gamma-Glutamyl-gamma-aminobutyraldehyde. gamma-L-Glutamylputrescine + H2O + Oxygen <=> gamma-Glutamyl-gamma-aminobutyraldehyde + Ammonia + Hydrogen peroxide (R07415, EC 1.4.3.-). Catalysed by gamma-glutamylputrescine oxidase: Smed_0301, Smed_2415, Smed_2849.
- L-Tyrosine <=> 3,4-Dihydroxy-L-phenylalanine. L-Tyrosine + Oxygen <=> 3,4-Dihydroxy-L-phenylalanine + H2O (R00731, EC 1.14.18.1). Catalysed by tyrosinase: Smed_6129, Smed_6429.
- 6-Phospho-D-gluconate <=> 2-Dehydro-3-deoxy-6-phospho-D-gluconate. 6-Phospho-D-gluconate <=> 2-Dehydro-3-deoxy-6-phospho-D-gluconate + H2O (R02036, EC 4.2.1.12). Catalysed by phosphogluconate dehydratase: Smed_0298.
- D-Galactose <=> alpha-D-Galactose (R10619, EC 5.1.3.3). Catalysed by aldose 1-epimerase: Smed_3031, Smed_5831.
- 2-Oxo-2,3-dihydrofuran-5-acetate <=> 3-Oxoadipate. 2-Oxo-2,3-dihydrofuran-5-acetate + H2O <=> 3-Oxoadipate (R02991, EC 3.1.1.24). Catalysed by 3-oxoadipate enol-lactonase: Smed_4206.
- 1-Acyl-sn-glycerol 3-phosphate <=> Phosphatidate. Phosphatidate + CoA <=> 1-Acyl-sn-glycerol 3-phosphate + Acyl-CoA (R02241, EC 2.3.1.51). Catalysed by 1-acyl-sn-glycerol-3-phosphate acyltransferase: Smed_2546.
- (S)-1-Pyrroline-5-carboxylate <=> L-Proline. L-Proline + NAD+ <=> (S)-1-Pyrroline-5-carboxylate + NADH + H+ (R01248, EC 1.5.1.2). Catalysed by pyrroline-5-carboxylate reductase: Smed_2249, Smed_4127, Smed_5474.
- 3-(Methylthio)propanoyl-CoA <=> 3-(Methylthio)acryloyl-CoA. 3-(Methylthio)propanoyl-CoA + Acceptor <=> 3-(Methylthio)acryloyl-CoA + Reduced acceptor (R11130, EC 1.3.99.41). Catalysed by 3-(methylsulfanyl)propanoyl-CoA dehydrogenase: Smed_0146, Smed_0487.
- Prephenate <=> 3-(4-Hydroxyphenyl)pyruvate. Prephenate + NAD+ <=> 3-(4-Hydroxyphenyl)pyruvate + CO2 + NADH + H+ (R01728, EC 1.3.1.12). Catalysed by cyclohexadieny/prephenate dehydrogenase: Smed_2549.
- L-Arogenate <=> L-Phenylalanine. L-Arogenate <=> L-Phenylalanine + H2O + CO2 (R00691, EC 4.2.1.51). Catalysed by prephenate dehydratase: Smed_3428.
- UDP-glucose <=> UDP-6-sulfoquinovose. UDP-glucose + Sulfite <=> UDP-6-sulfoquinovose + H2O (R05775, EC 3.13.1.1). Catalysed by UDP-sulfoquinovose synthase: Smed_2633.
- N-Acetyl-D-glucosamine <=> N-Acetyl-D-glucosamine 6-phosphate. ATP + N-Acetyl-D-glucosamine <=> ADP + N-Acetyl-D-glucosamine 6-phosphate (R01201, EC 2.7.1.59). Catalysed by N-acetylglucosamine kinase: Smed_3412.
- Methanol <=> Formaldehyde. Methanol + 2 Ferricytochrome cL <=> Formaldehyde + 2 Ferrocytochrome cL + 2 H+ (R01146, EC 1.1.2.10). Catalysed by lanthanide-dependent methanol dehydrogenase: Smed_3943, Smed_6351.
- D-Arginine <=> 5-Guanidino-2-oxopentanoate. D-Arginine + Acceptor + H2O <=> 5-Guanidino-2-oxopentanoate + Ammonia + Reduced acceptor (R11018, EC 1.4.99.6). Catalysed by D-arginine dehydrogenase: Smed_4669.
- UDP-glucuronate <=> UDP-D-galacturonate (R01385, EC 5.1.3.6). Catalysed by UDP-glucuronate 4-epimerase: Smed_0689.
- Hexadecanoic acid <=> Palmitoyl-CoA. ATP + Hexadecanoic acid + CoA <=> AMP + Palmitoyl-CoA + Diphosphate (R01280, EC 6.2.1.3). Catalysed by long-chain-fatty-acid---CoA ligase: Smed_0110, Smed_4336.
- Ubiquinone + NADH + H+ => Ubiquinol + NAD+. Ubiquinone + NADH + H+ + 4 H+ <=> Ubiquinol + NAD+ + 4 H+ (R11945, EC 7.1.1.2). Catalysed by NADH-quinone oxidoreductase subunit A: Smed_0888, Smed_3623; NADH-quinone oxidoreductase subunit B: Smed_0889, Smed_3622; NADH-quinone oxidoreductase subunit C: Smed_0890, Smed_3621; NADH-quinone oxidoreductase subunit D: Smed_0891, Smed_3620; NADH-quinone oxidoreductase subunit E: Smed_0893, Smed_0895, Smed_3619; NADH-quinone oxidoreductase subunit F: Smed_0894, Smed_3618; NADH-quinone oxidoreductase subunit G: Smed_0896, Smed_3617; NADH-quinone oxidoreductase subunit H: Smed_0897, Smed_3614; NADH-quinone oxidoreductase subunit I: Smed_0898, Smed_3615; NADH-quinone oxidoreductase subunit J: Smed_0899, Smed_3630; NADH-quinone oxidoreductase subunit K: Smed_0900, Smed_3629; NADH-quinone oxidoreductase subunit L: Smed_0901; NADH-quinone oxidoreductase subunit M: Smed_0902, Smed_3625; NADH-quinone oxidoreductase subunit N: Smed_0903, Smed_3624.
- D-Ribose 5-phosphate <=> 5-Phospho-alpha-D-ribose 1-diphosphate. ATP + D-Ribose 5-phosphate <=> AMP + 5-Phospho-alpha-D-ribose 1-diphosphate (R01049, EC 2.7.6.1). Catalysed by ribose-phosphate pyrophosphokinase: Smed_2257.
- Thiosulfate <=> Sulfate. Thiosulfate + 5 H2O + 8 Ferricytochrome c <=> 2 Sulfate + 8 Ferrocytochrome c + 10 H+ (R10151). Catalysed by sulfur-oxidizing protein SoxY: Smed_3949.
- 2-Oxoadipate <=> Glutaryl-CoA. 2-Oxoadipate + CoA + NAD+ <=> Glutaryl-CoA + CO2 + NADH + H+ (R01933, EC 1.2.1.-). Catalysed by dihydrolipoyl dehydrogenase: Smed_1081, Smed_2829, Smed_2936; 2-oxoglutarate dehydrogenase E2 component (dihydrolipoamide succinyltransferase): Smed_2940, Smed_4111.
- 3-Dehydroshikimate <=> 3,4-Dihydroxybenzoate. 3-Dehydroshikimate <=> 3,4-Dihydroxybenzoate + H2O (R01627, EC 4.2.1.118). Catalysed by 3-dehydroshikimate dehydratase: Smed_4204.
- Malonyl-[acyl-carrier protein] + Hexadecanoyl-[acp] <=> 3-Oxostearoyl-[acp]. Hexadecanoyl-[acp] + Malonyl-[acyl-carrier protein] <=> 3-Oxostearoyl-[acp] + Acyl-carrier protein + CO2 (R07762, EC 2.3.1.179, 2.3.1.41). Catalysed by 3-oxoacyl-[acyl-carrier-protein] synthase I: Smed_3449; 3-oxoacyl-[acyl-carrier-protein] synthase II: Smed_0747, Smed_1738, Smed_1739.
- 3-Oxostearoyl-[acp] <=> (3R)-3-Hydroxyoctadecanoyl-[acyl-carrier protein]. 3-Oxostearoyl-[acp] + NADPH + H+ <=> (3R)-3-Hydroxyoctadecanoyl-[acyl-carrier protein] + NADP+ (R07763, EC 1.1.1.100). Catalysed by 3-oxoacyl-[acyl-carrier protein] reductase: Smed_0745, Smed_2901, Smed_3165, Smed_3570, Smed_3675, Smed_6193.
- (3R)-3-Hydroxyoctadecanoyl-[acyl-carrier protein] <=> (2E)-Octadecenoyl-[acp]. (3R)-3-Hydroxyoctadecanoyl-[acyl-carrier protein] <=> (2E)-Octadecenoyl-[acp] + H2O (R07764, EC 2.3.1.-, 4.2.1.-). Catalysed by 3-hydroxyacyl-[acyl-carrier-protein] dehydratase: Smed_1140, Smed_1740.
- (2E)-Octadecenoyl-[acp] <=> Octadecanoyl-[acyl-carrier protein]. (2E)-Octadecenoyl-[acp] + NADH + H+ <=> Octadecanoyl-[acyl-carrier protein] + NAD+ (R07765, EC 1.3.1.9). Catalysed by enoyl-[acyl-carrier protein] reductase I: Smed_0512, Smed_3448.
- Retinol <=> Retinal. Retinol + NAD+ <=> Retinal + NADH + H+ (R02124, EC 1.1.1.1). Catalysed by alcohol dehydrogenase: Smed_0584, Smed_2128, Smed_2747; S-(hydroxymethyl)glutathione dehydrogenase / alcohol dehydrogenase: Smed_1024, Smed_3946; alcohol dehydrogenase, propanol-preferring: Smed_2996.
- CoA <=> Acyl-carrier protein. CoA + Apo-[acyl-carrier protein] <=> Adenosine 3',5'-bisphosphate + Acyl-carrier protein (R01625, EC 2.7.8.7, 2.7.8.-). Catalysed by holo-[acyl-carrier protein] synthase: Smed_0680; 4'-phosphopantetheinyl transferase: Smed_6467.
- Pantetheine 4'-phosphate <=> Dephospho-CoA. Dephospho-CoA + H2O <=> Pantetheine 4'-phosphate + AMP (R03036, EC 3.6.1.9). Catalysed by nucleoside triphosphate diphosphatase: Smed_1097.
- Acetyl-CoA <=> Malonyl-CoA. Malonyl-CoA <=> Acetyl-CoA + CO2 (R00233, EC 4.1.1.9). Catalysed by malonyl-CoA decarboxylase: Smed_5137.
- Acetoacetyl-CoA <=> Acetoacetate. ATP + Acetoacetate + CoA <=> AMP + Diphosphate + Acetoacetyl-CoA (R01357, EC 6.2.1.16). Catalysed by acetoacetyl-CoA synthetase: Smed_0315.
- Acetoacetyl-CoA <=> (S)-3-Hydroxybutanoyl-CoA. (S)-3-Hydroxybutanoyl-CoA + NADP+ <=> Acetoacetyl-CoA + NADPH + H+ (R01976, EC 1.1.1.157). Catalysed by 3-hydroxybutyryl-CoA dehydrogenase: Smed_2534.
- (S)-3-Hydroxybutanoyl-CoA <=> (R)-3-Hydroxybutanoyl-CoA (R03276, EC 5.1.2.3). Catalysed by 3-hydroxyacyl-CoA dehydrogenase / enoyl-CoA hydratase / 3-hydroxybutyryl-CoA epimerase: Smed_0144.
- (R)-3-Hydroxybutanoyl-CoA <=> Poly-beta-hydroxybutyrate. n (R)-3-Hydroxybutanoyl-CoA <=> Poly-beta-hydroxybutyrate + n CoA (R04254, EC 2.3.1.304). Catalysed by poly[(R)-3-hydroxyalkanoate] polymerase subunit PhaC: Smed_1456.
- Poly-beta-hydroxybutyrate <=> (R)-3-((R)-3-Hydroxybutanoyloxy)butanoate. Poly-beta-hydroxybutyrate + H2O <=> Poly[(R)-3-hydroxybutanoate]x + (R)-3-((R)-3-Hydroxybutanoyloxy)butanoate (R05118, EC 3.1.1.75). Catalysed by poly(3-hydroxybutyrate) depolymerase: Smed_3233.
- 3-Oxopropanoate <=> beta-Alanine. L-Alanine + 3-Oxopropanoate <=> Pyruvate + beta-Alanine (R00907, EC 2.6.1.18). Catalysed by beta-alanine--pyruvate transaminase: Smed_2317, Smed_3162.
- 3-Oxopropanoate <=> beta-Alanine. beta-Alanine + 2-Oxoglutarate <=> 3-Oxopropanoate + L-Glutamate (R00908, EC 2.6.1.19). Catalysed by 4-aminobutyrate aminotransferase: Smed_4677, Smed_5339.
- Propanoyl-CoA <=> Propanoyl phosphate. Propanoyl-CoA + Orthophosphate <=> Propanoyl phosphate + CoA (R00921, EC 2.3.1.8). Catalysed by phosphate acetyltransferase: Smed_4674, Smed_4869.
- Methylmalonate <=> (R)-Methylmalonyl-CoA. Methylmalonate + CoA + ATP <=> (R)-Methylmalonyl-CoA + AMP + Diphosphate (R03383, EC 6.2.1.-). Catalysed by malonyl-CoA/methylmalonyl-CoA synthetase: Smed_5138.
- Propanoyl-CoA <=> Enzyme N6-(S-propyldihydrolipoyl)lysine. Propanoyl-CoA + Enzyme N6-(dihydrolipoyl)lysine <=> CoA + Enzyme N6-(S-propyldihydrolipoyl)lysine (R10998, EC 2.3.1.168). Catalysed by 2-oxoisovalerate dehydrogenase E2 component (dihydrolipoyl transacylase): Smed_2828.
- 2,5-Dichloro-4-oxohex-2-enedioate <=> 2,5-Dichloro-carboxymethylenebut-2-en-4-olide. 2,5-Dichloro-carboxymethylenebut-2-en-4-olide + H2O <=> 2,5-Dichloro-4-oxohex-2-enedioate (R06835, EC 3.1.1.45). Catalysed by carboxymethylenebutenolidase: Smed_0381.
- L-Glutamate <=> L-Glutamine. L-Glutamine + H2O <=> L-Glutamate + Ammonia (R00256, EC 3.5.1.2, 6.3.5.5). Catalysed by glutaminase: Smed_1513; carbamoyl-phosphate synthase large subunit: Smed_1257, Smed_4563; carbamoyl-phosphate synthase small subunit: Smed_2229; phosphoribosylformylglycinamidine synthase subunit PurQ / glutaminase: Smed_1500.
- L-Glutamate <=> D-Glutamate (R00260, EC 5.1.1.3). Catalysed by glutamate racemase: Smed_1516.
- 2-Oxoglutarate <=> L-Glutamate. 2 L-Glutamate + NADP+ <=> L-Glutamine + 2-Oxoglutarate + NADPH + H+ (R00114, EC 1.4.1.13). Catalysed by glutamate synthase (NADPH) large chain: Smed_2711; glutamate synthase (NADPH) small chain: Smed_2710.
- L-Glutamate <=> (S)-1-Pyrroline-5-carboxylate. (S)-1-Pyrroline-5-carboxylate + NAD+ + 2 H2O <=> L-Glutamate + NADH + H+ (R00707, EC 1.2.1.88). Catalysed by RHH-type transcriptional regulator, proline utilization regulon repressor / proline dehydrogenase / delta 1-pyrroline-5-carboxylate dehydrogenase: Smed_0092.
- 2-Oxoglutarate <=> L-Glutamate. L-Glutamate + NAD+ + H2O <=> 2-Oxoglutarate + Ammonia + NADH + H+ (R00243, EC 1.4.1.2). Catalysed by glutamate dehydrogenase: Smed_3187.
- Glyoxylate <=> 2-Hydroxy-3-oxopropanoate. 2 Glyoxylate <=> 2-Hydroxy-3-oxopropanoate + CO2 (R00013, EC 4.1.1.47). Catalysed by tartronate-semialdehyde synthase: Smed_4308.
- Glyoxylate <=> Glycolate. Glycolate + NADP+ <=> Glyoxylate + NADPH + H+ (R00465, EC 1.1.1.79). Catalysed by glyoxylate/hydroxypyruvate reductase: Smed_3362, Smed_5604.
- (4R)-4-Hydroxy-2-oxoglutarate <=> L-erythro-4-Hydroxyglutamate. L-erythro-4-Hydroxyglutamate + 2-Oxoglutarate <=> (4R)-4-Hydroxy-2-oxoglutarate + L-Glutamate (R05052, EC 2.6.1.1). Catalysed by aspartate aminotransferase: Smed_2233, Smed_3160.
- L-erythro-4-Hydroxyglutamate <=> L-1-Pyrroline-3-hydroxy-5-carboxylate. L-1-Pyrroline-3-hydroxy-5-carboxylate + NAD+ + 2 H2O <=> L-erythro-4-Hydroxyglutamate + NADH + H+ (R04444, EC 1.2.1.88). Catalysed by RHH-type transcriptional regulator, proline utilization regulon repressor / proline dehydrogenase / delta 1-pyrroline-5-carboxylate dehydrogenase: Smed_0092.
- L-erythro-4-Hydroxyglutamate <=> L-1-Pyrroline-3-hydroxy-5-carboxylate. L-1-Pyrroline-3-hydroxy-5-carboxylate + NADP+ + 2 H2O <=> L-erythro-4-Hydroxyglutamate + NADPH + H+ (R04445, EC 1.2.1.88). Catalysed by RHH-type transcriptional regulator, proline utilization regulon repressor / proline dehydrogenase / delta 1-pyrroline-5-carboxylate dehydrogenase: Smed_0092.
- L-erythro-4-Hydroxyglutamate <=> L-4-Hydroxyglutamate semialdehyde. L-erythro-4-Hydroxyglutamate + NADH + H+ <=> L-4-Hydroxyglutamate semialdehyde + NAD+ + H2O (R05051, EC 1.2.1.88). Catalysed by RHH-type transcriptional regulator, proline utilization regulon repressor / proline dehydrogenase / delta 1-pyrroline-5-carboxylate dehydrogenase: Smed_0092.
- (4R)-4-Hydroxy-2-oxoglutarate <=> L-erythro-4-Hydroxyglutamate. D-Aspartate + (4R)-4-Hydroxy-2-oxoglutarate <=> Oxaloacetate + L-erythro-4-Hydroxyglutamate (R05053, EC 2.6.1.21). Catalysed by D-alanine transaminase: Smed_1094, Smed_5171.
- Glyoxylate <=> Glycolate. Glycolate + Acceptor <=> Glyoxylate + Reduced acceptor (R00476, EC 1.1.99.14). Catalysed by glycolate dehydrogenase FAD-linked subunit: Smed_0394; glycolate dehydrogenase FAD-binding subunit: Smed_0395; glycolate dehydrogenase iron-sulfur subunit: Smed_0396.
- L-Serine + Glyoxylate <=> Glycine + Hydroxypyruvate. L-Serine + Pyruvate <=> Hydroxypyruvate + L-Alanine (R00585, EC 2.6.1.51). Catalysed by alanine-glyoxylate transaminase / serine-glyoxylate transaminase / serine-pyruvate transaminase: Smed_5312.
- Glycolaldehyde <=> Glycolate. Glycolaldehyde + NAD+ + H2O <=> Glycolate + NADH + H+ (R01333, EC 1.2.1.21). Catalysed by lactaldehyde dehydrogenase / glycolaldehyde dehydrogenase: Smed_2446.
- Pyridoxine <=> Pyridoxine phosphate. ATP + Pyridoxine <=> ADP + Pyridoxine phosphate (R01909, EC 2.7.1.35). Catalysed by pyridoxine kinase: Smed_3186.
- Hydroxypyruvate <=> 2-Hydroxy-3-oxopropanoate (R01394, EC 5.3.1.22). Catalysed by hydroxypyruvate isomerase: Smed_4309, Smed_5560.
- Glycine <=> L-2-Amino-3-oxobutanoic acid. Acetyl-CoA + Glycine <=> CoA + L-2-Amino-3-oxobutanoic acid (R00371, EC 2.3.1.29). Catalysed by glycine C-acetyltransferase: Smed_2225.
- Glycine <=> L-Threonine. L-Threonine <=> Glycine + Acetaldehyde (R00751, EC 4.1.2.48). Catalysed by threonine aldolase: Smed_2712.
- L-Threonine <=> L-2-Amino-3-oxobutanoic acid. L-Threonine + NAD+ <=> L-2-Amino-3-oxobutanoic acid + NADH + H+ (R01465, EC 1.1.1.103). Catalysed by threonine 3-dehydrogenase: Smed_2224.
- Ammonia <=> Carbamoyl phosphate. ATP + Ammonia + HCO3- <=> ADP + Carbamoyl phosphate + H2O (R00150, EC 2.7.2.2). Catalysed by carbamate kinase: Smed_5204.
- L-Aspartate <=> D-Aspartate (R00491, EC 5.1.1.13). Catalysed by aspartate racemase: Smed_1970.
- Pyruvate <=> (S)-Lactate. (S)-Lactate + 2 Ferricytochrome c <=> Pyruvate + 2 Ferrocytochrome c + 2 H+ (R00196, EC 1.1.2.3). Catalysed by L-lactate dehydrogenase (cytochrome): Smed_3514, Smed_4493.
- Acetate <=> Acetyl adenylate. ATP + Acetate <=> Diphosphate + Acetyl adenylate (R00316, EC 6.2.1.1). Catalysed by acetyl-CoA synthetase: Smed_2522, Smed_3194.
- Acetyl adenylate <=> Acetyl-CoA. Acetyl adenylate + CoA <=> AMP + Acetyl-CoA (R00236, EC 6.2.1.1). Catalysed by acetyl-CoA synthetase: Smed_2522, Smed_3194.
- Acetaldehyde <=> Acetate. Acetaldehyde + NAD+ + H2O <=> Acetate + NADH + H+ (R00710, EC 1.2.1.3). Catalysed by aldehyde dehydrogenase (NAD+): Smed_2414, Smed_4632, Smed_5602, Smed_5721.
- Acetaldehyde <=> Acetate. Acetaldehyde + NADP+ + H2O <=> Acetate + NADPH + H+ (R00711, EC 1.2.1.-). Catalysed by aldehyde dehydrogenase: Smed_2260.
- Phosphonoacetaldehyde <=> Phosphonoacetate. Phosphonoacetaldehyde + NAD+ + H2O <=> Phosphonoacetate + NADH + H+ (R04251, EC 1.2.1.-). Catalysed by phosphonoacetaldehyde dehydrogenase: Smed_4876.
- Phosphonoacetate <=> Acetate. Phosphonoacetate + H2O <=> Acetate + Orthophosphate (R00318, EC 3.11.1.2). Catalysed by phosphonoacetate hydrolase: Smed_4875.
- Methylphosphonate <=> alpha-D-Ribose 1-methylphosphonate 5-triphosphate. ATP + Methylphosphonate <=> alpha-D-Ribose 1-methylphosphonate 5-triphosphate + Adenine (R10185, EC 2.7.8.37). Catalysed by alpha-D-ribose 1-methylphosphonate 5-triphosphate synthase subunit PhnL: Smed_4230; alpha-D-ribose 1-methylphosphonate 5-triphosphate synthase subunit PhnI: Smed_4233; alpha-D-ribose 1-methylphosphonate 5-triphosphate synthase subunit PhnH: Smed_4234; alpha-D-ribose 1-methylphosphonate 5-triphosphate synthase subunit PhnG: Smed_4235.
- alpha-D-Ribose 1-methylphosphonate 5-triphosphate <=> alpha-D-Ribose 1-methylphosphonate 5-phosphate. alpha-D-Ribose 1-methylphosphonate 5-triphosphate + H2O <=> alpha-D-Ribose 1-methylphosphonate 5-phosphate + Diphosphate (R10186, EC 3.6.1.63). Catalysed by alpha-D-ribose 1-methylphosphonate 5-triphosphate diphosphatase: Smed_4663.
- alpha-D-Ribose 1-methylphosphonate 5-phosphate <=> alpha-D-Ribose 1,2-cyclic phosphate 5-phosphate. alpha-D-Ribose 1-methylphosphonate 5-phosphate + S-Adenosyl-L-methionine + Reduced acceptor <=> alpha-D-Ribose 1,2-cyclic phosphate 5-phosphate + Methane + L-Methionine + 5'-Deoxyadenosine + Acceptor (R10204, EC 4.7.1.1). Catalysed by alpha-D-ribose 1-methylphosphonate 5-phosphate C-P lyase: Smed_4232.
- alpha-D-Ribose 1,2-cyclic phosphate 5-phosphate <=> D-Ribose 1,5-bisphosphate. alpha-D-Ribose 1,2-cyclic phosphate 5-phosphate + H2O <=> D-Ribose 1,5-bisphosphate (R10205, EC 3.1.4.55). Catalysed by phosphoribosyl 1,2-cyclic phosphate phosphodiesterase: Smed_1288.
- D-Ribose 1,5-bisphosphate <=> 5-Phospho-alpha-D-ribose 1-diphosphate. D-Ribose 1,5-bisphosphate + ATP <=> 5-Phospho-alpha-D-ribose 1-diphosphate + ADP (R06836, EC 2.7.4.23). Catalysed by ribose 1,5-bisphosphokinase: Smed_4662.
- (S)-Lactate <=> Lactoyl-CoA. Lactoyl-CoA + Propanoate <=> (S)-Lactate + Propanoyl-CoA (R01449, EC 2.8.3.1). Catalysed by propionate CoA-transferase: Smed_3173.
- Methylglyoxal <=> Pyruvate. Methylglyoxal + NAD+ + H2O <=> Pyruvate + NADH + H+ (R00203, EC 1.2.1.22). Catalysed by lactaldehyde dehydrogenase / glycolaldehyde dehydrogenase: Smed_2446.
- Pyruvate <=> (R)-Lactate. (R)-Lactate + 2 Ferricytochrome c <=> Pyruvate + 2 Ferrocytochrome c + 2 H+ (R00197, EC 1.1.2.4). Catalysed by D-lactate dehydrogenase (cytochrome): Smed_2031.
- Acetyl phosphate <=> Acetate. Acetyl phosphate + H2O <=> Acetate + Orthophosphate (R00317, EC 3.6.1.7). Catalysed by acylphosphatase: Smed_4198.
- Pyruvate <=> Acetyl-CoA. Pyruvate + CoA + NAD+ <=> Acetyl-CoA + CO2 + NADH + H+ (R00209, EC 1.2.1.104). Catalysed by pyruvate dehydrogenase E1 component subunit alpha: Smed_1076; pyruvate dehydrogenase E1 component subunit beta: Smed_1077; dihydrolipoyl dehydrogenase: Smed_1081, Smed_2829, Smed_2936; pyruvate dehydrogenase E2 component (dihydrolipoyllysine-residue acetyltransferase): Smed_1078.
- Pyruvate <=> L-Cysteine. L-Cysteine + H2O <=> Hydrogen sulfide + Pyruvate + Ammonia (R00782, EC 4.4.1.13). Catalysed by cysteine-S-conjugate beta-lyase: Smed_1109.
- L-Cystine <=> Thiocysteine. L-Cystine + H2O <=> Pyruvate + Ammonia + Thiocysteine (R02408, EC 4.4.1.13). Catalysed by cysteine-S-conjugate beta-lyase: Smed_1109.
- L-Cysteate <=> 3-Sulfopyruvate. L-Cysteate + 2-Oxoglutarate <=> 3-Sulfopyruvate + L-Glutamate (R02433, EC 2.6.1.1). Catalysed by aspartate aminotransferase: Smed_2233, Smed_3160.
- L-Cysteate <=> Pyruvate. L-Cysteate + H2O <=> Pyruvate + HSO3- + Ammonia (R07634, EC 4.4.1.25). Catalysed by L-cysteate sulfo-lyase: Smed_5532.
- Pyruvate <=> D-Alanine. D-Alanine + 2-Oxoglutarate <=> Pyruvate + D-Glutamate (R01148, EC 2.6.1.21). Catalysed by D-alanine transaminase: Smed_1094, Smed_5171.
- D-Alanine <=> D-Alanyl-D-alanine. ATP + 2 D-Alanine <=> ADP + Orthophosphate + D-Alanyl-D-alanine (R01150, EC 6.3.2.4). Catalysed by D-alanine-D-alanine ligase: Smed_2077.
- Pyruvate <=> D-Alanine. D-Amino acid + Pyruvate <=> 2-Oxo acid + D-Alanine (R01344, EC 2.6.1.21). Catalysed by D-alanine transaminase: Smed_1094, Smed_5171.
- Pyruvate <=> Mercaptopyruvate. Mercaptopyruvate + Thioredoxin <=> Hydrogen sulfide + Pyruvate + Thioredoxin disulfide (R03105, EC 2.8.1.2). Catalysed by thiosulfate/3-mercaptopyruvate sulfurtransferase: Smed_1365, Smed_5900.
- Pyruvate <=> Acetate. Pyruvate + Ubiquinone + H2O <=> Acetate + Ubiquinol + CO2 (R03145, EC 1.2.5.1). Catalysed by pyruvate dehydrogenase (quinone): Smed_4042.
- 3-Sulfinylpyruvate <=> 3-Sulfino-L-alanine. 3-Sulfino-L-alanine + 2-Oxoglutarate <=> 3-Sulfinylpyruvate + L-Glutamate (R02619, EC 2.6.1.1). Catalysed by aspartate aminotransferase: Smed_2233, Smed_3160.
- L-Cysteine + [Enzyme]-cysteine <=> [Enzyme]-S-sulfanylcysteine. [Enzyme]-cysteine + L-Cysteine <=> [Enzyme]-S-sulfanylcysteine + L-Alanine (R07460, EC 2.8.1.7). Catalysed by cysteine desulfurase: Smed_1469.
- Sulfoacetaldehyde <=> Acetyl phosphate. Sulfoacetaldehyde + Orthophosphate <=> Acetyl phosphate + Sulfite (R05651, EC 2.3.3.15). Catalysed by sulfoacetaldehyde acetyltransferase: Smed_4867.
- Taurine <=> Sulfoacetaldehyde. Taurine + H2O + 2 Ferricytochrome c <=> Sulfoacetaldehyde + Ammonia + 2 Ferrocytochrome c + 2 H+ (R01685, EC 1.4.2.-). Catalysed by taurine dehydrogenase small subunit: Smed_4862; taurine dehydrogenase large subunit: Smed_4863.
- Mercaptopyruvate <=> L-Cysteine. L-Cysteine + 2-Oxoglutarate <=> Mercaptopyruvate + Glutamate (R00896, EC 2.6.1.1). Catalysed by aspartate aminotransferase: Smed_2233, Smed_3160.
- Methylglyoxal <=> Hydroxyacetone. Methylglyoxal + NADH + H+ <=> Hydroxyacetone + NAD+ (R10718, EC 1.1.1.-). Catalysed by methylglyoxal reductase: Smed_3607.
- Phosphoenolpyruvate <=> Pyruvate. Nucleoside triphosphate + Pyruvate <=> NDP + Phosphoenolpyruvate (R02320, EC 2.7.1.40). Catalysed by pyruvate kinase: Smed_2676.
- Oxaloacetate <=> L-Aspartate. L-Aspartate + H2O + Oxygen <=> Oxaloacetate + Ammonia + Hydrogen peroxide (R00357, EC 1.4.3.16). Catalysed by L-aspartate oxidase: Smed_0700.
- Glyoxylate <=> Glycolate. Glycolate + NAD+ <=> Glyoxylate + NADH + H+ (R00717, EC 1.1.1.26). Catalysed by glyoxylate reductase: Smed_3380.
- 2-Oxoglutarate <=> Succinyl-CoA. 2-Oxoglutarate + CoA + NAD+ <=> Succinyl-CoA + CO2 + NADH + H+ (R08549, EC 1.2.1.105). Catalysed by 2-oxoglutarate dehydrogenase E1 component: Smed_2941; dihydrolipoyl dehydrogenase: Smed_1081, Smed_2829, Smed_2936; 2-oxoglutarate dehydrogenase E2 component (dihydrolipoamide succinyltransferase): Smed_2940, Smed_4111.
- D-Glutamate <=> D-Glutamine. D-Glutamine + H2O <=> D-Glutamate + Ammonia (R01579, EC 3.5.1.2). Catalysed by glutaminase: Smed_1513; phosphoribosylformylglycinamidine synthase subunit PurQ / glutaminase: Smed_1500.
- Long-chain acyl-[acyl-carrier protein] <=> 5'-Methylthioadenosine. Acyl-[acyl-carrier protein] + S-Adenosyl-L-methionine <=> Acyl-carrier protein + 5'-Methylthioadenosine + N-Acyl-L-homoserine lactone (R08940, EC 2.3.1.184). Catalysed by acyl homoserine lactone synthase: Smed_5375, Smed_6489; acyl homoserine lactone synthase: Smed_1560.
- Succinate semialdehyde <=> 2,4-Dihydroxyhept-2-enedioate. Succinate semialdehyde + Pyruvate <=> 2,4-Dihydroxyhept-2-enedioate (R01647, EC 4.1.2.52). Catalysed by 4-hydroxy-2-oxoheptanedioate aldolase: Smed_3223.
- 2-Hydroxy-6-oxoocta-2,4,7-trienoate <=> 3-Vinylcatechol. 3-Vinylcatechol + Oxygen <=> 2-Hydroxy-6-oxoocta-2,4,7-trienoate (R05404, EC 1.13.11.2). Catalysed by catechol 2,3-dioxygenase: Smed_0602.
- 2-Methylpropanoyl-CoA <=> 2-Methylprop-2-enoyl-CoA. 2-Methylpropanoyl-CoA + Acceptor <=> 2-Methylprop-2-enoyl-CoA + Reduced acceptor (R02661, EC 1.3.8.7). Catalysed by acyl-CoA dehydrogenase: Smed_2175.
- 2-Methylprop-2-enoyl-CoA <=> (S)-3-Hydroxyisobutyryl-CoA. 2-Methylprop-2-enoyl-CoA + H2O <=> (S)-3-Hydroxyisobutyryl-CoA (R04224, EC 4.2.1.17). Catalysed by enoyl-CoA hydratase: Smed_3574; 3-hydroxyacyl-CoA dehydrogenase / enoyl-CoA hydratase / 3-hydroxybutyryl-CoA epimerase: Smed_0144.
- (S)-3-Hydroxyisobutyrate <=> (S)-Methylmalonate semialdehyde. (S)-3-Hydroxyisobutyrate + NAD+ <=> (S)-Methylmalonate semialdehyde + NADH + H+ (R05066, EC 1.1.1.31). Catalysed by 3-hydroxyisobutyrate dehydrogenase: Smed_1595, Smed_4243.
- (S)-Methylmalonate semialdehyde <=> Propanoyl-CoA. (S)-Methylmalonate semialdehyde + CoA + NAD+ <=> Propanoyl-CoA + CO2 + NADH + H+ (R00935, EC 1.2.1.27). Catalysed by malonate-semialdehyde dehydrogenase (acetylating) / methylmalonate-semialdehyde dehydrogenase: Smed_0324.
- (S)-Methylmalonate semialdehyde <=> Methylmalonate. (S)-Methylmalonate semialdehyde + NAD+ + H2O <=> Methylmalonate + NADH + H+ (R03869, EC 1.2.1.3). Catalysed by aldehyde dehydrogenase (NAD+): Smed_2414, Smed_4632, Smed_5602, Smed_5721.
- (S)-Methylmalonate semialdehyde <=> L-3-Aminoisobutanoate. L-Alanine + (S)-Methylmalonate semialdehyde <=> Pyruvate + L-3-Aminoisobutanoate (R04187, EC 2.6.1.18). Catalysed by beta-alanine--pyruvate transaminase: Smed_2317, Smed_3162.
- 2-Methylpropanoyl-CoA <=> [Dihydrolipoyllysine-residue (2-methylpropanoyl)transferase] S-(2-methylpropanoyl)dihydrolipoyllysine. 2-Methylpropanoyl-CoA + Enzyme N6-(dihydrolipoyl)lysine <=> CoA + [Dihydrolipoyllysine-residue (2-methylpropanoyl)transferase] S-(2-methylpropanoyl)dihydrolipoyllysine (R02662, EC 2.3.1.168). Catalysed by 2-oxoisovalerate dehydrogenase E2 component (dihydrolipoyl transacylase): Smed_2828.
- D-Phenylalanine <=> Phenylpyruvate. D-Phenylalanine + H2O + Quinone <=> Phenylpyruvate + Ammonia + Hydroquinone (R01374, EC 1.4.5.1). Catalysed by D-amino-acid dehydrogenase: Smed_2093.
- Phenylpyruvate <=> 2-Hydroxyphenylacetate. Phenylpyruvate + Oxygen <=> 2-Hydroxyphenylacetate + CO2 (R01372, EC 1.13.11.27). Catalysed by 4-hydroxyphenylpyruvate dioxygenase: Smed_2836.
- D-Phenylalanine <=> Phenylpyruvate. D-Phenylalanine + 2-Oxoglutarate <=> Phenylpyruvate + D-Glutamate (R01582, EC 2.6.1.21). Catalysed by D-alanine transaminase: Smed_1094, Smed_5171.
- 2-Phenylacetamide <=> Phenylacetic acid. 2-Phenylacetamide + H2O <=> Phenylacetic acid + Ammonia (R02540, EC 3.5.1.4). Catalysed by amidase: Smed_5068, Smed_5337.
- 3-Fumarylpyruvate <=> Fumarate + Pyruvate. 3-Fumarylpyruvate + H2O <=> Fumarate + Pyruvate (R01085, EC 3.7.1.20). Catalysed by fumarylpyruvate hydrolase: Smed_1692.
- L-Phenylalanine <=> 2-Phenylacetamide. L-Phenylalanine + Oxygen <=> 2-Phenylacetamide + CO2 (R00698, EC 1.11.1.21). Catalysed by catalase-peroxidase: Smed_5331.
- L-Tyrosine + 3,4-Dihydroxy-L-phenylalanine <=> Dopaquinone. 3,4-Dihydroxy-L-phenylalanine + L-Tyrosine + Oxygen <=> Dopaquinone + 3,4-Dihydroxy-L-phenylalanine + H2O (R02078, EC 1.14.18.1). Catalysed by tyrosinase: Smed_6129, Smed_6429.
